model_aferrooxidans_tese (ruirnunes/MicrobialCommunity): Steroid hormone biosynthesis
Organism: an organism or community that the file does not name
6 reactions and 1 gene.

1. Testosterone + NAD+ <=> Androstenedione + NADH + H+ (R01836__cytop), EC 1.1.1.51, 1.1.1.239
   NAD+ + Testosterone ⇌ NADH + H+ + Androstenedione  (cytoplasmic)
   Genes: Afer_0715

2. Testosterone + NADP+ <=> Androstenedione + NADPH + H+ (R01838__cytop), EC 1.1.1.64, 1.1.1.51
   NADP+ + Testosterone ⇌ NADPH + H+ + Androstenedione  (cytoplasmic)
   Genes: Afer_0715

3. Estradiol-17beta + NAD+ <=> Estrone + NADH + H+ (R02352__cytop), EC 1.1.1.62, 1.1.1.51
   Estradiol-17beta + NAD+ ⇌ Estrone + NADH + H+  (cytoplasmic)
   Genes: Afer_0715

4. Estradiol-17beta + NADP+ <=> Estrone + NADPH + H+ (R02353__cytop), EC 1.1.1.62, 1.1.1.51
   NADP+ + Estradiol-17beta ⇌ NADPH + Estrone + H+  (cytoplasmic)
   Genes: Afer_0715

5. Androstenediol + NAD+ <=> Dehydroepiandrosterone + NADH + H+ (R03406__cytop), EC 1.1.1.51
   Androstenediol + NAD+ ⇌ Dehydroepiandrosterone + NADH + H+  (cytoplasmic)
   Genes: Afer_0715

6. Androstenediol + NADP+ <=> Dehydroepiandrosterone + NADPH + H+ (R03407__cytop), EC 1.1.1.51
   Androstenediol + NADP+ ⇌ Dehydroepiandrosterone + NADPH + H+  (cytoplasmic)
   Genes: Afer_0715